Fermentations: Mixed acid in Kineococcus radiotolerans SRS30216 = ATCC BAA-149
Subsystem of Kineococcus_radiotolerans_SRS30216_SEED_model (yw595/SEED), a genome-scale metabolic model of Kineococcus radiotolerans SRS30216 = ATCC BAA-149. It holds 3 reactions and 3 genes.

reaction | equation | compartment | EC | gene rule | PMID
ATP:acetate phosphotransferase | ATP + Acetate + H+ <-> ADP + Acetylphosphate | cytosol | 2.7.2.15 | peg.4724 | -
Orthophosphate:oxaloacetate carboxyl-lyase (phosphorylating) | Phosphate + Oxaloacetate + 2 H+ <-> H2O + CO2 + Phosphoenolpyruvate | cytosol | 4.1.1.31 | peg.4405 | -
Ethanol:NAD+ oxidoreductase | NAD + Ethanol <-> NADH + H+ + Acetaldehyde | cytosol | 1.1.1.1 | peg.227 | -

Genes: peg.4724, peg.4405, peg.227